SR_RA (itsamit/BovineGut): Naphthalene degradation
Organism: an organism or community that the file does not name
14 reactions and 6 genes.
The model file names no subsystems; reactions are grouped by the subsystem or pathway that their identifiers have in BiGG, VMH, KEGG or MetaCyc, so a group may be only a fragment of its pathway.

reaction | equation | compartment | EC | gene rule | PMID
rxn04723_c0sr: rxn04723 | 3-Methylsalicylaldehyde + H2O + NAD <=> 3-Methylsalicylate + NADH + 2 H+ | c0sr | 1.2.1.- | fig|6666666.1104745.peg.569 | -
rxn04736_c0sr: 2 naphthylmethanol NAD plus oxidoreductase | (2-Naphthyl)methanol + NAD <=> NADH + H+ + 2-Naphthaldehyde | c0sr | 1.1.1.1 | fig|6666666.1104745.peg.243 | -
rxn04737_c0sr: rxn04737 | 2-Naphthaldehyde + H2O + NAD <=> 2-Naphthoic acid + NADH + 2 H+ | c0sr | 1.2.1.- | fig|6666666.1104745.peg.569 | -
rxn02107_c0sr: salicylaldehyde:NAD+ oxidoreductase | Salicylaldehyde + H2O + NAD <=> SALC + NADH + 2 H+ | c0sr | 1.2.1.-, 1.2.1.65 | fig|6666666.1104745.peg.569 | -
rxn04726_c0sr: 1 hydroxymethylnaphthalene NAD plus oxidoreductase | 1-Naphthalenemethanol + NAD <=> NADH + H+ + 1-Naphthaldehyde | c0sr | 1.1.1.1 | fig|6666666.1104745.peg.243 | -
rxn04727_c0sr: rxn04727 | 1-Naphthaldehyde + H2O + NAD <=> 1-Naphthoic acid + NADH + 2 H+ | c0sr | 1.2.1.- | fig|6666666.1104745.peg.569 | -
rxn04744_c0sr: rxn04744 | 4-Hydroxymethylsalicylaldehyde + H2O + NAD <=> 4-Hydroxymethylsalicylate + NADH + 2 H+ | c0sr | 1.2.1.- | fig|6666666.1104745.peg.569 | -
rxn04723_c0ra: rxn04723 | 3-Methylsalicylaldehyde + H2O + NAD <=> 3-Methylsalicylate + NADH + 2 H+ | c0ra | 1.2.1.- | fig|6666666.1104744.peg.2404 | -
rxn04736_c0ra: 2 naphthylmethanol NAD plus oxidoreductase | (2-Naphthyl)methanol + NAD <=> NADH + H+ + 2-Naphthaldehyde | c0ra | 1.1.1.1 | fig|6666666.1104744.peg.3371 or fig|6666666.1104744.peg.3437 or fig|6666666.1104744.peg.3680 | -
rxn04737_c0ra: rxn04737 | 2-Naphthaldehyde + H2O + NAD <=> 2-Naphthoic acid + NADH + 2 H+ | c0ra | 1.2.1.- | fig|6666666.1104744.peg.2404 | -
rxn02107_c0ra: salicylaldehyde:NAD+ oxidoreductase | Salicylaldehyde + H2O + NAD <=> SALC + NADH + 2 H+ | c0ra | 1.2.1.-, 1.2.1.65 | fig|6666666.1104744.peg.2404 | -
rxn04726_c0ra: 1 hydroxymethylnaphthalene NAD plus oxidoreductase | 1-Naphthalenemethanol + NAD <=> NADH + H+ + 1-Naphthaldehyde | c0ra | 1.1.1.1 | fig|6666666.1104744.peg.3680 or fig|6666666.1104744.peg.3371 or fig|6666666.1104744.peg.3437 | -
rxn04727_c0ra: rxn04727 | 1-Naphthaldehyde + H2O + NAD <=> 1-Naphthoic acid + NADH + 2 H+ | c0ra | 1.2.1.- | fig|6666666.1104744.peg.2404 | -
rxn04744_c0ra: rxn04744 | 4-Hydroxymethylsalicylaldehyde + H2O + NAD <=> 4-Hydroxymethylsalicylate + NADH + 2 H+ | c0ra | 1.2.1.- | fig|6666666.1104744.peg.2404 | -

Genes: fig|6666666.1104745.peg.569, fig|6666666.1104745.peg.243, fig|6666666.1104744.peg.2404, fig|6666666.1104744.peg.3371, fig|6666666.1104744.peg.3437, fig|6666666.1104744.peg.3680